One subsystem of workspace (SysBioChalmers/LiverCellMetabolismSimulation), a genome-scale metabolic model of Homo sapiens: 59 reactions.

reaction | equation | compartment | EC | gene rule | PMID
HMR_9738 | (10Z)-heptadecenoic acid [compartment l] → (10Z)-heptadecenoic acid [cytosol] | several | - | - | -
HMR_9739 | (11Z,14Z)-eicosadienoic acid [compartment l] → (11Z,14Z)-eicosadienoic acid [cytosol] | several | - | - | -
HMR_9740 | (11Z,14Z,17Z)-eicosatrienoic acid [compartment l] → (11Z,14Z,17Z)-eicosatrienoic acid [cytosol] | several | - | - | -
HMR_9741 | (13Z)-eicosenoic acid [compartment l] → (13Z)-eicosenoic acid [cytosol] | several | - | - | -
HMR_9742 | (13Z)-octadecenoic acid [compartment l] → (13Z)-octadecenoic acid [cytosol] | several | - | - | -
HMR_9743 | (13Z,16Z)-docosadienoic acid [compartment l] → (13Z,16Z)-docosadienoic acid [cytosol] | several | - | - | -
HMR_9744 | (4Z,7Z,10Z,13Z,16Z)-DPA [compartment l] → (4Z,7Z,10Z,13Z,16Z)-DPA [cytosol] | several | - | - | -
HMR_9745 | (6Z,9Z)-octadecadienoic acid [compartment l] → (6Z,9Z)-octadecadienoic acid [cytosol] | several | - | - | -
HMR_9746 | (6Z,9Z,12Z,15Z,18Z)-TPA [compartment l] → (6Z,9Z,12Z,15Z,18Z)-TPA [cytosol] | several | - | - | -
HMR_9747 | (6Z,9Z,12Z,15Z,18Z,21Z)-THA [compartment l] → (6Z,9Z,12Z,15Z,18Z,21Z)-THA [cytosol] | several | - | - | -
HMR_9748 | (7Z)-octadecenoic acid [compartment l] → (7Z)-octadecenoic acid [cytosol] | several | - | - | -
HMR_9749 | (7Z)-tetradecenoic acid [compartment l] → (7Z)-tetradecenoic acid [cytosol] | several | - | - | -
HMR_9750 | (9E)-tetradecenoic acid [compartment l] → (9E)-tetradecenoic acid [cytosol] | several | - | - | -
HMR_9751 | (9Z,12Z,15Z,18Z)-TTA [compartment l] → (9Z,12Z,15Z,18Z)-TTA [cytosol] | several | - | - | -
HMR_9752 | (9Z,12Z,15Z,18Z,21Z)-TPA [compartment l] → (9Z,12Z,15Z,18Z,21Z)-TPA [cytosol] | several | - | - | -
HMR_9753 | 10,13,16,19-docosatetraenoic acid [compartment l] → 10,13,16,19-docosatetraenoic acid [cytosol] | several | - | - | -
HMR_9754 | 10,13,16-docosatriynoic acid [compartment l] → 10,13,16-docosatriynoic acid [cytosol] | several | - | - | -
HMR_9755 | 12,15,18,21-tetracosatetraenoic acid [compartment l] → 12,15,18,21-tetracosatetraenoic acid [cytosol] | several | - | - | -
HMR_9756 | 13,16,19-docosatrienoic acid [compartment l] → 13,16,19-docosatrienoic acid [cytosol] | several | - | - | -
HMR_9757 | 7-palmitoleic acid [compartment l] → 7-palmitoleic acid [cytosol] | several | - | - | -
HMR_9758 | 8,11-eicosadienoic acid [compartment l] → 8,11-eicosadienoic acid [cytosol] | several | - | - | -
HMR_9759 | 9-eicosenoic acid [compartment l] → 9-eicosenoic acid [cytosol] | several | - | - | -
HMR_9760 | 9-heptadecylenic acid [compartment l] → 9-heptadecylenic acid [cytosol] | several | - | - | -
HMR_9761 | adrenic acid [compartment l] → adrenic acid [cytosol] | several | - | - | -
HMR_9762 | arachidonate [compartment l] → arachidonate [cytosol] | several | - | - | -
HMR_9763 | behenic acid [compartment l] → behenic acid [cytosol] | several | - | - | -
HMR_9764 | cerotic acid [compartment l] → cerotic acid [cytosol] | several | - | - | -
HMR_9765 | cis-cetoleic acid [compartment l] → cis-cetoleic acid [cytosol] | several | - | - | -
HMR_9766 | cis-erucic acid [compartment l] → cis-erucic acid [cytosol] | several | - | - | -
HMR_9767 | cis-gondoic acid [compartment l] → cis-gondoic acid [cytosol] | several | - | - | -
HMR_9768 | cis-vaccenic acid [compartment l] → cis-vaccenic acid [cytosol] | several | - | - | -
HMR_9769 | DHA [compartment l] → DHA [cytosol] | several | - | - | -
HMR_9770 | dihomo-gamma-linolenate [compartment l] → dihomo-gamma-linolenate [cytosol] | several | - | - | -
HMR_9771 | DPA [compartment l] → DPA [cytosol] | several | - | - | -
HMR_9772 | eicosanoate [compartment l] → eicosanoate [cytosol] | several | - | - | -
HMR_9773 | elaidate [compartment l] → elaidate [cytosol] | several | - | - | -
HMR_9774 | EPA [compartment l] → EPA [cytosol] | several | - | - | -
HMR_9775 | gamma-linolenate [compartment l] → gamma-linolenate [cytosol] | several | - | - | -
HMR_9776 | henicosanoic acid [compartment l] → henicosanoic acid [cytosol] | several | - | - | -
HMR_9777 | lauric acid [compartment l] → lauric acid [cytosol] | several | - | - | -
HMR_9778 | lignocerate [compartment l] → lignocerate [cytosol] | several | - | - | -
HMR_9779 | linoleate [compartment l] → linoleate [cytosol] | several | - | - | -
HMR_9780 | linolenate [compartment l] → linolenate [cytosol] | several | - | - | -
HMR_9781 | margaric acid [compartment l] → margaric acid [cytosol] | several | - | - | -
HMR_9782 | mead acid [compartment l] → mead acid [cytosol] | several | - | - | -
HMR_9783 | myristic acid [compartment l] → myristic acid [cytosol] | several | - | - | -
HMR_9784 | nervonic acid [compartment l] → nervonic acid [cytosol] | several | - | - | -
HMR_9785 | nonadecylic acid [compartment l] → nonadecylic acid [cytosol] | several | - | - | -
HMR_9786 | oleate [compartment l] → oleate [cytosol] | several | - | - | -
HMR_9787 | omega-3-arachidonic acid [compartment l] → omega-3-arachidonic acid [cytosol] | several | - | - | -
HMR_9788 | palmitate [compartment l] → palmitate [cytosol] | several | - | - | -
HMR_9789 | palmitolate [compartment l] → palmitolate [cytosol] | several | - | - | -
HMR_9790 | pentadecylic acid [compartment l] → pentadecylic acid [cytosol] | several | - | - | -
HMR_9791 | physeteric acid [compartment l] → physeteric acid [cytosol] | several | - | - | -
HMR_9792 | stearate [compartment l] → stearate [cytosol] | several | - | - | -
HMR_9793 | stearidonic acid [compartment l] → stearidonic acid [cytosol] | several | - | - | -
HMR_9794 | tricosanoic acid [compartment l] → tricosanoic acid [cytosol] | several | - | - | -
HMR_9795 | tridecylic acid [compartment l] → tridecylic acid [cytosol] | several | - | - | -
HMR_9796 | ximenic acid [compartment l] → ximenic acid [cytosol] | several | - | - | -

Subsystem: Transport, lysosome to cytosol